dimethyl sulfide biosynthesis from methionine in Isoalcanivorax pacificus
Subsystem of Alcanivorax-pacificus (paromita98/RECONSTRUCTION-OF-GENOME-SCALE-METABOLIC-MODEL), a genome-scale metabolic model of Isoalcanivorax pacificus. It holds 4 reactions and 2 genes.

1. L-methionine methanethiol-lyase (deaminating;2-oxobutanoate-forming), EC 4.4.1.11
   H2O + L-Methionine => NH3 + MTTL + 2-Oxobutyrate  (cytosol)
   Genes: NZ_CP004387_1_1842771_1843877 or NZ_CP004387_1_3872890_3871643

2. Selenomethionine methanethiol-lyase (deaminating), EC 4.4.1.11
   H2O + Selenomethionine <=> NH3 + 2-Oxobutyrate + Methaneselenol  (cytosol)
   Genes: NZ_CP004387_1_1842771_1843877 or NZ_CP004387_1_3872890_3871643

3. L-methionine methanethiol-lyase, EC 4.4.1.11
   L-Methionine <=> MTTL + 2-Aminobut-2-enoate  (cytosol)
   Genes: NZ_CP004387_1_1842771_1843877 or NZ_CP004387_1_3872890_3871643

4. 2-Aminobut-2-enoate aminohydrolase (spontaneous), EC 4.4.1.2
   H2O + 2-Aminobut-2-enoate => NH3 + 2-Oxobutyrate  (cytosol)
   Genes: NZ_CP004387_1_1842771_1843877 or NZ_CP004387_1_3872890_3871643

Genes: NZ_CP004387_1_1842771_1843877, NZ_CP004387_1_3872890_3871643